Lactobacillus nodensis DSM 19682 = JCM 14932 = NBRC 107160 (Tjmoutinho/Lactobacillus): Nicotinate and nicotinamide metabolism
Organism: Companilactobacillus nodensis DSM 19682 = JCM 14932 = NBRC 107160
8 reactions and 8 genes.
The model file names no subsystems; reactions are grouped by the subsystem or pathway that their identifiers have in BiGG, VMH, KEGG or MetaCyc, so a group may be only a fragment of its pathway.

1. Nicotinamide amidohydrolase, EC 3.5.1.19, 3.5.1.4
   H2O + Nicotinamide -> NH3 + Niacin  (cytosol)
   Genes: 1423775_._5_._peg_._1236

2. Nicotinate D-ribonucleotide:diphosphate phosphoribosyltransferase, EC 2.4.2.11
   PPi + Nicotinate ribonucleotide <-> PRPP + Niacin  (cytosol)
   Genes: 1423775_._5_._peg_._2662 or 1423775_._5_._peg_._269

3. Nicotinate-nucleotide:pyrophosphate phosphoribosyltransferase (carboxylating), EC 2.4.2.19
   H+ + PRPP + Quinolinate -> CO2 + PPi + Nicotinate ribonucleotide  (cytosol)
   Genes: 1423775_._5_._peg_._252

4. ATP:nicotinamide-nucleotide adenylyltransferase, EC 2.7.7.1, 2.7.7.18
   ATP + Nicotinate ribonucleotide <-> PPi + Deamido-NAD  (cytosol)
   Genes: 1423775_._5_._peg_._2282 or 1423775_._5_._peg_._2282

5. deamido-NAD+:ammonia ligase (AMP-forming), EC 6.3.1.5, 6.3.5.1
   ATP + NH3 + Deamido-NAD -> NAD + PPi + AMP + 2 H+  (cytosol)
   Genes: 1423775_._5_._peg_._268

6. ATP:N-ribosylnicotinamide 5'-phosphotransferase, EC 2.7.1.22
   ATP + N-Ribosylnicotinamide <-> ADP + H+ + Nicotinamide ribonucleotide  (cytosol)
   Genes: 1423775_._5_._peg_._2178

7. ATP:nicotinamide-nucleotide adenylyltransferase, EC 2.7.7.1, 2.7.7.18
   ATP + Nicotinamide ribonucleotide <-> NAD + PPi  (cytosol)
   Genes: 1423775_._5_._peg_._2282

8. ATP:NAD+ 2'-phosphotransferase, EC 2.7.1.23
   ATP + NAD <-> NADP + ADP + H+  (cytosol)
   Genes: 1423775_._5_._peg_._96